Lactobacillus plantarum strain Nizo2802 (Tjmoutinho/Lactobacillus): Pentose phosphate pathway
Organism: Lactiplantibacillus plantarum
13 reactions and 19 genes.
The model file names no subsystems; reactions are grouped by the subsystem or pathway that their identifiers have in BiGG, VMH, KEGG or MetaCyc, so a group may be only a fragment of its pathway.

1. ATP:D-ribose 5-phosphotransferase, EC 2.7.1.15
   ATP + D-Ribose ⇌ ADP + H+ + ribose-5-phosphate  (cytosol)
   Genes: 1590_._214_._peg_._1226 or 1590_._214_._peg_._1796

2. ATP:D-ribose-5-phosphate diphosphotransferase, EC 2.7.6.1
   ATP + ribose-5-phosphate ⇌ AMP + H+ + PRPP  (cytosol)
   Genes: 1590_._214_._peg_._1161 or 1590_._214_._peg_._846

3. Sedoheptulose-7-phosphate:D-glyceraldehyde-3-phosphate glycolaldehyde transferase, EC 2.2.1.1
   Glyceraldehyde3-phosphate + Sedoheptulose7-phosphate ⇌ ribose-5-phosphate + D-Xylulose5-phosphate  (cytosol)
   Genes: 1590_._214_._peg_._1554 or 1590_._214_._peg_._206

4. D-Ribose 1,5-phosphomutase, EC 5.4.2.2, 5.4.2.7
   Ribose 1-phosphate ⇌ ribose-5-phosphate  (cytosol)
   Genes: 1590_._214_._peg_._1849 or 1590_._214_._peg_._1880

5. D-Ribulose-5-phosphate 3-epimerase, EC 5.1.3.1
   D-Ribulose5-phosphate ⇌ D-Xylulose5-phosphate  (cytosol)
   Genes: 1590_._214_._peg_._1552 or 1590_._214_._peg_._2776

6. D-Xylulose 5-phosphate D-glyceraldehyde-3-phosphate-lyase (adding phosphate; acetyl-phosphate-forming), EC 4.1.2.22, 4.1.2.9
   Phosphate + D-Xylulose5-phosphate → H2O + Glyceraldehyde3-phosphate + Acetylphosphate  (cytosol)
   Genes: 1590_._214_._peg_._2672 or 1590_._214_._peg_._3283

7. sedoheptulose-7-phosphate:D-glyceraldehyde-3-phosphate glyceronetransferase, EC 2.2.1.2
   Glyceraldehyde3-phosphate + Sedoheptulose7-phosphate ⇌ D-fructose-6-phosphate + D-Erythrose4-phosphate  (cytosol)
   Genes: 1590_._214_._peg_._1553

8. ATP:2-dehydro-3-deoxy-D-gluconate 6-phosphotransferase, EC 2.7.1.178, 2.7.1.45
   ATP + 2-keto-3-deoxygluconate ⇌ ADP + H+ + 2-Keto-3-deoxy-6-phosphogluconate  (cytosol)
   Genes: 1590_._214_._peg_._1921

9. Deoxyribokinase, EC 2.7.1.15
   ADP + H+ + deoxyribose-5-phosphate ⇌ ATP + Thyminose  (cytosol)
   Genes: 1590_._214_._peg_._1226 or 1590_._214_._peg_._1796

10. ATP:D-Gluconate 6-phosphotransferase, EC 2.7.1.12
   ATP + GLCN ⇌ ADP + H+ + 6-Phospho-D-gluconate  (cytosol)
   Genes: 1590_._214_._peg_._359 or 1590_._214_._peg_._359

11. 6-Phospho-D-gluconate:NADP+ 2-oxidoreductase (decarboxylating), EC 1.1.1.351, 1.1.1.44
   NADP + 6-Phospho-D-gluconate → NADPH + CO2 + D-Ribulose5-phosphate  (cytosol)
   Genes: 1590_._214_._peg_._2704 or 1590_._214_._peg_._360

12. beta-D-Glucose-6-phosphate:NADP+ 1-oxoreductase, EC 1.1.1.49
   NADP + beta-D-Glucose 6-phosphate ⇌ NADPH + H+ + 6-phospho-D-glucono-1-5-lactone  (cytosol)
   Genes: 1590_._214_._peg_._3301

13. 6-Phospho-D-glucono-1,5-lactone lactonohydrolase, EC 3.1.1.31
   H2O + 6-phospho-D-glucono-1-5-lactone → H+ + 6-Phospho-D-gluconate  (cytosol)
   Genes: 1590_._214_._peg_._889